# Naphthalene degradation - Bifidobacterium animalis subsp. lactis BB-12
KEGG pathway bbb00626
Organism: Bifidobacterium animalis subsp. lactis BB-12 (Prokaryotes > Bacteria > Actinomycetota > Bifidobacterium)
Projected from a reference pathway through KEGG orthologs, so not all of it need apply to this organism.
Class: Metabolism > Xenobiotics biodegradation and metabolism

[Reactions]
* 1-Hydroxymethylnaphthalene => 1-Naphthaldehyde. 1-Hydroxymethylnaphthalene + NAD+ <=> 1-Naphthaldehyde + NADH + H+ (R06917, EC 1.1.1.1). Catalysed by acetaldehyde dehydrogenase / alcohol dehydrogenase: adhE (BIF_02099).
* (2-Naphthyl)methanol => 2-Naphthaldehyde. (2-Naphthyl)methanol + NAD+ <=> 2-Naphthaldehyde + NADH + H+ (R06927, EC 1.1.1.1). Catalysed by acetaldehyde dehydrogenase / alcohol dehydrogenase: adhE.
